Biosynthesis of amino acids - Mariniplasma anaerobium
KEGG pathway manr01230
Organism: Mariniplasma anaerobium (Prokaryotes > Bacteria > Mycoplasmatota > Mariniplasma)
Derived from the reference map by orthology, which does not show that the pathway is active here.
Class: Pathway map

## Glycolysis, core module involving three-carbon compounds (module M00002, complete in this genome)
(1) Glycerone phosphate <=> D-Glyceraldehyde 3-phosphate. D-Glyceraldehyde 3-phosphate <=> Glycerone phosphate (R01015, EC 5.3.1.1). Catalysed by triosephosphate isomerase (TIM): tpiA (MPAN_014590).
(2) D-Glyceraldehyde 3-phosphate <=> 3-Phospho-D-glyceroyl phosphate. D-Glyceraldehyde 3-phosphate + Orthophosphate + NAD+ <=> 3-Phospho-D-glyceroyl phosphate + NADH + H+ (R01061, EC 1.2.1.12). Catalysed by glyceraldehyde 3-phosphate dehydrogenase (phosphorylating): MPAN_014340.
(3) 3-Phospho-D-glyceroyl phosphate <=> 3-Phospho-D-glycerate. ATP + 3-Phospho-D-glycerate <=> ADP + 3-Phospho-D-glyceroyl phosphate (R01512, EC 2.7.2.3). Catalysed by phosphoglycerate kinase: pgk (MPAN_014620).
(4) 3-Phospho-D-glycerate <=> 2-Phospho-D-glycerate. 2-Phospho-D-glycerate <=> 3-Phospho-D-glycerate (R01518, EC 5.4.2.12). Catalysed by 2,3-bisphosphoglycerate-independent phosphoglycerate mutase: gpmI (MPAN_005100).
(5) 2-Phospho-D-glycerate <=> Phosphoenolpyruvate. 2-Phospho-D-glycerate <=> Phosphoenolpyruvate + H2O (R00658, EC 4.2.1.11). Catalysed by enolase 1/2/3: eno (MPAN_005130).
(6) Phosphoenolpyruvate => Pyruvate. ATP + Pyruvate <=> ADP + Phosphoenolpyruvate (R00200, EC 2.7.1.40). Catalysed by pyruvate kinase: MPAN_013960.

## Cysteine biosynthesis, serine => cysteine (module M00021, complete in this genome)
(1) L-Serine => O-Acetyl-L-serine. L-Serine + Acetyl-CoA <=> O-Acetyl-L-serine + CoA (R00586, EC 2.3.1.30). Catalysed by serine O-acetyltransferase: cysE (MPAN_004270).
(2) O-Acetyl-L-serine + Hydrogen sulfide => L-Cysteine. O-Acetyl-L-serine + Hydrogen sulfide <=> L-Cysteine + Acetate (R00897, EC 2.5.1.47). Catalysed by cysteine synthase: MPAN_004260.

## Shikimate pathway, phosphoenolpyruvate + erythrose-4P => chorismate (module M00022, partly present)
(1) Phosphoenolpyruvate + D-Erythrose 4-phosphate => 2-Dehydro-3-deoxy-D-arabino-heptonate 7-phosphate. Phosphoenolpyruvate + D-Erythrose 4-phosphate + H2O <=> 2-Dehydro-3-deoxy-D-arabino-heptonate 7-phosphate + Orthophosphate (R01826, EC 2.5.1.54). Catalysed by 3-deoxy-7-phosphoheptulonate synthase: aroF (MPAN_003700).
(2) 2-Dehydro-3-deoxy-D-arabino-heptonate 7-phosphate => 3-Dehydroquinate. 2-Dehydro-3-deoxy-D-arabino-heptonate 7-phosphate <=> 3-Dehydroquinate + Orthophosphate (R03083, EC 4.2.3.4). Catalysed by 3-dehydroquinate synthase: aroB (MPAN_003720).
(3) 3-Dehydroquinate => 3-Dehydroshikimate. 3-Dehydroquinate <=> 3-Dehydroshikimate + H2O (R03084, EC 4.2.1.10). Catalysed by 3-dehydroquinate dehydratase II: aroQ (MPAN_005610).
(4) 3-Dehydroshikimate => Shikimate. Reaction R02413. No gene is listed for this step.
(5) Shikimate => Shikimate 3-phosphate. ATP + Shikimate <=> ADP + Shikimate 3-phosphate (R02412, EC 2.7.1.71). Catalysed by shikimate kinase: aroK (MPAN_005600).
(6) Shikimate 3-phosphate => 5-O-(1-Carboxyvinyl)-3-phosphoshikimate. Phosphoenolpyruvate + Shikimate 3-phosphate <=> Orthophosphate + 5-O-(1-Carboxyvinyl)-3-phosphoshikimate (R03460, EC 2.5.1.19). Catalysed by 3-phosphoshikimate 1-carboxyvinyltransferase: aroA (MPAN_003730).
(7) 5-O-(1-Carboxyvinyl)-3-phosphoshikimate => Chorismate. 5-O-(1-Carboxyvinyl)-3-phosphoshikimate <=> Chorismate + Orthophosphate (R01714, EC 4.2.3.5). Catalysed by chorismate synthase: aroC (MPAN_003760).

## Pentose phosphate pathway, non-oxidative phase, fructose-6P => ribose-5P (module M00007, partly present)
(1) D-Fructose 6-phosphate + D-Glyceraldehyde 3-phosphate <=> D-Erythrose 4-phosphate + D-Xylulose 5-phosphate (R01067, EC 2.2.1.1). Catalysed by transketolase: tkt (MPAN_002060).
(2) D-Erythrose 4-phosphate + D-Fructose 6-phosphate <=> Sedoheptulose 7-phosphate + D-Glyceraldehyde 3-phosphate. Reaction R08575. No gene is listed for this step.
(3) Sedoheptulose 7-phosphate + D-Glyceraldehyde 3-phosphate <=> D-Ribose 5-phosphate + D-Xylulose 5-phosphate (R01641, EC 2.2.1.1). Catalysed by transketolase: tkt.
(4) D-Xylulose 5-phosphate <=> D-Ribulose 5-phosphate. D-Ribulose 5-phosphate <=> D-Xylulose 5-phosphate (R01529, EC 5.1.3.1). Catalysed by ribulose-phosphate 3-epimerase: rpe (MPAN_013060).
(5) D-Ribulose 5-phosphate <=> D-Ribose 5-phosphate. D-Ribose 5-phosphate <=> D-Ribulose 5-phosphate (R01056, EC 5.3.1.6). Catalysed by ribose 5-phosphate isomerase B: MPAN_003310.

## Serine biosynthesis, glycerate-3P => serine (module M00020, partly present)
(1) 3-Phospho-D-glycerate <=> 3-Phosphonooxypyruvate. 3-Phospho-D-glycerate + NAD+ <=> 3-Phosphonooxypyruvate + NADH + H+ (R01513, EC 1.1.1.95). Catalysed by D-3-phosphoglycerate dehydrogenase / 2-oxoglutarate reductase: MPAN_015240.
(2) 3-Phosphonooxypyruvate <=> O-Phospho-L-serine. O-Phospho-L-serine + 2-Oxoglutarate <=> 3-Phosphonooxypyruvate + L-Glutamate (R04173, EC 2.6.1.52). Catalysed by phosphoserine aminotransferase: MPAN_015230.
(3) O-Phospho-L-serine => L-Serine. Reaction R00582. No gene is listed for this step.

## Formaldehyde assimilation, ribulose monophosphate pathway (module M00345, partly present)
(1) D-Ribulose 5-phosphate + Formaldehyde <=> D-arabino-Hex-3-ulose 6-phosphate. Reaction R05338. No gene is listed for this step.
(2) D-arabino-Hex-3-ulose 6-phosphate <=> D-Fructose 6-phosphate. Reaction R05339. No gene is listed for this step.
(3) D-Fructose 6-phosphate <=> D-Fructose 1,6-bisphosphate. ATP + D-Fructose 6-phosphate <=> ADP + D-Fructose 1,6-bisphosphate (R00756, EC 2.7.1.11). Catalysed by 6-phosphofructokinase 1: pfkA (MPAN_003970); ATP-dependent phosphofructokinase / diphosphate-dependent phosphofructokinase: pfp (MPAN_003960).
(4) D-Fructose 1,6-bisphosphate <=> D-Glyceraldehyde 3-phosphate. D-Fructose 1,6-bisphosphate <=> Glycerone phosphate + D-Glyceraldehyde 3-phosphate (R01068, EC 4.1.2.13). Catalysed by fructose-bisphosphate aldolase, class II: MPAN_017410.

## Further reactions
  3-Methyl-2-oxobutanoic acid <=> L-Valine. L-Valine + 2-Oxoglutarate <=> 3-Methyl-2-oxobutanoic acid + L-Glutamate (R01214, EC 2.6.1.42). Catalysed by branched-chain amino acid aminotransferase: ilvE (MPAN_009620).
  (S)-3-Methyl-2-oxopentanoic acid <=> L-Isoleucine. L-Isoleucine + 2-Oxoglutarate <=> (S)-3-Methyl-2-oxopentanoic acid + L-Glutamate (R02199, EC 2.6.1.42). Catalysed by branched-chain amino acid aminotransferase: ilvE.
  N-Succinyl-LL-2,6-diaminoheptanedioate => LL-2,6-Diaminoheptanedioate. N-Succinyl-LL-2,6-diaminoheptanedioate + H2O <=> Succinate + LL-2,6-Diaminoheptanedioate (R02734, EC 3.5.1.18). Catalysed by succinyl-diaminopimelate desuccinylase: MPAN_008400.
  L-Methionine => S-Adenosyl-L-methionine. Orthophosphate + Diphosphate + S-Adenosyl-L-methionine <=> ATP + L-Methionine + H2O (R00177, EC 2.5.1.6). Catalysed by S-adenosylmethionine synthetase: metK_1 (MPAN_010250), metK_2 (MPAN_012320).
  S-Adenosyl-L-homocysteine => S-Ribosyl-L-homocysteine. S-Adenosyl-L-homocysteine + H2O <=> S-Ribosyl-L-homocysteine + Adenine (R00194, EC 3.2.2.9). Catalysed by adenosylhomocysteine nucleosidase: pfs (MPAN_014100).
  Indoleglycerol phosphate => L-Tryptophan. L-Serine + Indoleglycerol phosphate <=> L-Tryptophan + D-Glyceraldehyde 3-phosphate + H2O (R02722, EC 4.2.1.20). Catalysed by tryptophan synthase beta chain: trpB (MPAN_013820).
  Carbamoyl phosphate + L-Ornithine => L-Citrulline. Carbamoyl phosphate + L-Ornithine <=> Orthophosphate + L-Citrulline (R01398, EC 2.1.3.3). Catalysed by ornithine carbamoyltransferase: arcB (MPAN_008640), MPAN_016160.
  O-Phospho-L-homoserine => L-Threonine. O-Phospho-L-homoserine + H2O <=> L-Threonine + Orthophosphate (R01466, EC 4.2.3.1). Catalysed by threonine synthase: MPAN_016190.
  Prephenate => Phenylpyruvate. Prephenate <=> Phenylpyruvate + H2O + CO2 (R01373, EC 4.2.1.51). Catalysed by prephenate dehydratase: pheA (MPAN_016460).
  Prephenate => 3-(4-Hydroxyphenyl)pyruvate. Prephenate + NAD+ <=> 3-(4-Hydroxyphenyl)pyruvate + CO2 + NADH + H+ (R01728, EC 1.3.1.12). Catalysed by prephenate dehydrogenase: tyrC (MPAN_003710).
  L-Arogenate => L-Phenylalanine. L-Arogenate <=> L-Phenylalanine + H2O + CO2 (R00691, EC 4.2.1.51). Catalysed by prephenate dehydratase: pheA.
  D-Ribose 5-phosphate => 5-Phospho-alpha-D-ribose 1-diphosphate. ATP + D-Ribose 5-phosphate <=> AMP + 5-Phospho-alpha-D-ribose 1-diphosphate (R01049, EC 2.7.6.1). Catalysed by ribose-phosphate pyrophosphokinase: prs1 (MPAN_000250).
  L-Glutamate => L-Glutamine. ATP + L-Glutamate + Ammonia <=> ADP + Orthophosphate + L-Glutamine (R00253, EC 6.3.1.2). Catalysed by glutamine synthetase: glnA (MPAN_009690), MPAN_015260.
  L-Glutamine => L-Glutamate. 2 L-Glutamate + NADP+ <=> L-Glutamine + 2-Oxoglutarate + NADPH + H+ (R00114, EC 1.4.1.13). Catalysed by glutamate synthase (NADPH) small chain: MPAN_006240, aspB (MPAN_011700).
  Glycine <=> L-Serine. 5,10-Methylenetetrahydrofolate + Glycine + H2O <=> Tetrahydrofolate + L-Serine (R00945, EC 2.1.2.1). Catalysed by glycine hydroxymethyltransferase: glyA (MPAN_001900).
  L-Serine => Pyruvate. L-Serine <=> Pyruvate + Ammonia (R00220, EC 4.3.1.17). Catalysed by L-serine dehydratase: MPAN_004180.
  O-Phospho-L-serine => L-Cysteine. O-Phospho-L-serine + Hydrogen sulfide <=> L-Cysteine + Orthophosphate (R07274, EC 2.5.1.47). Catalysed by cysteine synthase: MPAN_004260.
  L-Leucine <=> 4-Methyl-2-oxopentanoate. L-Leucine + 2-Oxoglutarate <=> 4-Methyl-2-oxopentanoate + L-Glutamate (R01090, EC 2.6.1.42). Catalysed by branched-chain amino acid aminotransferase: ilvE.

## Modules complete in this genome
  Cysteine biosynthesis, serine => cysteine (M00021)
  Glycolysis, core module involving three-carbon compounds (M00002)
  PRPP biosynthesis, ribose-5P => PRPP (M00005)
